# Folate biosynthesis - Bacillus subtilis subsp. subtilis BSP1
KEGG pathway bsl00790
Organism: Bacillus subtilis subsp. subtilis BSP1 (Prokaryotes > Bacteria > Bacilli > Bacillus)
The steps and any description are KEGG's general ones. This genome's genes are matched to them by orthology.
Class: Metabolism > Metabolism of cofactors and vitamins

Tetrahydrofolate biosynthesis, GTP => THF (module M00126, complete in this genome):
1. GTP => Formamidopyrimidine nucleoside triphosphate. GTP + H2O <=> Formamidopyrimidine nucleoside triphosphate (R00428, EC 3.5.4.16). Catalysed by GTP cyclohydrolase IA: A7A1_2967; GTP cyclohydrolase IB: A7A1_1864.
2. Formamidopyrimidine nucleoside triphosphate => 2,5-Diaminopyrimidine nucleoside triphosphate. Formamidopyrimidine nucleoside triphosphate + H2O <=> 2,5-Diaminopyrimidine nucleoside triphosphate + Formate (R05046, EC 3.5.4.16). Catalysed by GTP cyclohydrolase IA: A7A1_2967; GTP cyclohydrolase IB: A7A1_1864.
3. 2,5-Diaminopyrimidine nucleoside triphosphate <=> 2,5-Diamino-6-(5'-triphosphoryl-3',4'-trihydroxy-2'-oxopentyl)-amino-4-oxopyrimidine (R05048, EC 3.5.4.16). Catalysed by GTP cyclohydrolase IA: A7A1_2967; GTP cyclohydrolase IB: A7A1_1864.
4. 2,5-Diamino-6-(5'-triphosphoryl-3',4'-trihydroxy-2'-oxopentyl)-amino-4-oxopyrimidine => 7,8-Dihydroneopterin 3'-triphosphate. 7,8-Dihydroneopterin 3'-triphosphate + H2O <=> 2,5-Diamino-6-(5'-triphosphoryl-3',4'-trihydroxy-2'-oxopentyl)-amino-4-oxopyrimidine (R04639, EC 3.5.4.16). Catalysed by GTP cyclohydrolase IA: A7A1_2967; GTP cyclohydrolase IB: A7A1_1864.
5. 7,8-Dihydroneopterin 3'-triphosphate => Dihydroneopterin phosphate. Reaction R04638. No gene is listed for this step.
6. Dihydroneopterin phosphate => 7,8-Dihydroneopterin. Reaction R04621. No gene is listed for this step.
- Alternative to steps 5-6: 7,8-Dihydroneopterin 3'-triphosphate => 7,8-Dihydroneopterin. 7,8-Dihydroneopterin 3'-triphosphate + 3 H2O <=> 7,8-Dihydroneopterin + 3 Orthophosphate (R04620, EC 3.1.3.1). Catalysed by alkaline phosphatase: A7A1_1378, A7A1_3786; alkaline phosphatase D: A7A1_1936.
7. 7,8-Dihydroneopterin => 6-(Hydroxymethyl)-7,8-dihydropterin. 7,8-Dihydroneopterin <=> Glycolaldehyde + 6-(Hydroxymethyl)-7,8-dihydropterin (R03504, EC 4.1.2.25). Catalysed by 7,8-dihydroneopterin aldolase/epimerase/oxygenase: A7A1_0890.
8. 6-(Hydroxymethyl)-7,8-dihydropterin => 6-Hydroxymethyl-7,8-dihydropterin diphosphate. ATP + 6-(Hydroxymethyl)-7,8-dihydropterin <=> AMP + 6-Hydroxymethyl-7,8-dihydropterin diphosphate (R03503, EC 2.7.6.3). Catalysed by 2-amino-4-hydroxy-6-hydroxymethyldihydropteridine diphosphokinase: A7A1_0891.
9. From the product of step 7: 6-(Hydroxymethyl)-7,8-dihydropterin => Dihydropteroate. 6-(Hydroxymethyl)-7,8-dihydropterin + 4-Aminobenzoate <=> Dihydropteroate + H2O (R03066, EC 2.5.1.15). Catalysed by dihydropteroate synthase: A7A1_0889.
10. From the product of step 8: 6-Hydroxymethyl-7,8-dihydropterin diphosphate => Dihydropteroate. 6-Hydroxymethyl-7,8-dihydropterin diphosphate + 4-Aminobenzoate <=> Diphosphate + Dihydropteroate (R03067, EC 2.5.1.15). Catalysed by dihydropteroate synthase: A7A1_0889.
11. Dihydropteroate => Dihydrofolate. ATP + Dihydropteroate + L-Glutamate <=> ADP + Orthophosphate + Dihydrofolate (R02237, EC 6.3.2.12, 6.3.2.17). Catalysed by dihydrofolate synthase / folylpolyglutamate synthase: A7A1_0449.
12. Dihydrofolate <=> Tetrahydrofolate. Tetrahydrofolate + NAD+ <=> Dihydrofolate + NADH + H+ (R00936, EC 1.5.1.3). Catalysed by dihydrofolate reductase: A7A1_2867. Alternatively: Tetrahydrofolate + NADP+ <=> Dihydrofolate + NADPH + H+ (R00939, EC 1.5.1.3). Catalysed by dihydrofolate reductase: A7A1_2867.

PreQ1 biosynthesis, GTP => 7-Aminomethyl-7-deazaguanine (module M00988, complete in this genome):
1. GTP => Formamidopyrimidine nucleoside triphosphate. Reaction R00428 (A7A1_2967, A7A1_1864), as in step 1 of module M00126.
2. Formamidopyrimidine nucleoside triphosphate => 2,5-Diaminopyrimidine nucleoside triphosphate. Reaction R05046 (A7A1_2967, A7A1_1864), as in step 2 of module M00126.
3. 2,5-Diaminopyrimidine nucleoside triphosphate => 2,5-Diamino-6-(5'-triphosphoryl-3',4'-trihydroxy-2'-oxopentyl)-amino-4-oxopyrimidine. Reaction R05048 (A7A1_2967, A7A1_1864), as in step 3 of module M00126.
4. 2,5-Diamino-6-(5'-triphosphoryl-3',4'-trihydroxy-2'-oxopentyl)-amino-4-oxopyrimidine => 7,8-Dihydroneopterin 3'-triphosphate. Reaction R04639 (A7A1_2967, A7A1_1864), as in step 4 of module M00126.
5. 7,8-Dihydroneopterin 3'-triphosphate => 6-Carboxy-5,6,7,8-tetrahydropterin. 7,8-Dihydroneopterin 3'-triphosphate + H2O <=> 6-Carboxy-5,6,7,8-tetrahydropterin + Acetaldehyde + Triphosphate (R09959, EC 4.1.2.50). Catalysed by 6-pyruvoyltetrahydropterin/6-carboxytetrahydropterin synthase: A7A1_1517.
6. 6-Carboxy-5,6,7,8-tetrahydropterin => 7-Carboxy-7-carbaguanine. 6-Carboxy-5,6,7,8-tetrahydropterin <=> 7-Carboxy-7-carbaguanine + Ammonia (R10002, EC 4.3.99.3). Catalysed by 7-carboxy-7-deazaguanine synthase: A7A1_1518.
7. 7-Carboxy-7-carbaguanine => 7-Cyano-7-carbaguanine. 2 ATP + Ammonia + 7-Carboxy-7-carbaguanine <=> 2 AMP + 2 Diphosphate + 7-Cyano-7-carbaguanine (R09978, EC 6.3.4.20). Catalysed by 7-cyano-7-deazaguanine synthase: A7A1_1516.
8. 7-Cyano-7-carbaguanine => 7-Aminomethyl-7-carbaguanine. 7-Aminomethyl-7-carbaguanine + 2 NADP+ <=> 7-Cyano-7-carbaguanine + 2 NADPH + 2 H+ (R07605, EC 1.7.1.13). Catalysed by 7-cyano-7-deazaguanine reductase: A7A1_1519.

Molybdenum cofactor biosynthesis, GTP => molybdenum cofactor (module M00880, complete in this genome):
1. GTP => (8S)-3',8-Cyclo-7,8-dihydroguanosine 5'-triphosphate. GTP + S-Adenosyl-L-methionine + Reduced acceptor <=> (8S)-3',8-Cyclo-7,8-dihydroguanosine 5'-triphosphate + 5'-Deoxyadenosine + L-Methionine + Acceptor (R09394, EC 4.1.99.22). Catalysed by GTP 3',8-cyclase: A7A1_1042.
2. (8S)-3',8-Cyclo-7,8-dihydroguanosine 5'-triphosphate => Precursor Z. (8S)-3',8-Cyclo-7,8-dihydroguanosine 5'-triphosphate + H2O <=> Precursor Z + Diphosphate (R11372, EC 4.6.1.17). Catalysed by cyclic pyranopterin monophosphate synthase: A7A1_1843.
3. Precursor Z => Molybdopterin. Precursor Z + 2 Thiocarboxy-[sulfur-carrier protein] <=> Molybdopterin + 2 Sulfur-carrier protein (R09395, EC 2.8.1.12). Catalysed by molybdopterin synthase catalytic subunit: A7A1_2364.
4. Molybdopterin => Adenylated molybdopterin. ATP + Molybdopterin <=> Diphosphate + Adenylated molybdopterin (R09726, EC 2.7.7.75). Catalysed by molybdopterin adenylyltransferase: A7A1_0734.
5. Adenylated molybdopterin => Molybdoenzyme molybdenum cofactor. Adenylated molybdopterin + Molybdate <=> Molybdoenzyme molybdenum cofactor + AMP + H2O (R09735, EC 2.10.1.1). Catalysed by molybdopterin molybdotransferase: A7A1_2362.

Further reactions:
- GTP => 2,5-Diamino-6-(5-phospho-D-ribosylamino)pyrimidin-4(3H)-one. GTP + 4 H2O <=> Formate + 2,5-Diamino-6-(5-phospho-D-ribosylamino)pyrimidin-4(3H)-one + 2 Orthophosphate (R00425, EC 3.5.4.25). Catalysed by 3,4-dihydroxy 2-butanone 4-phosphate synthase / GTP cyclohydrolase II: A7A1_3015.
- 7,8-Dihydroneopterin 3'-triphosphate => 6-Pyruvoyltetrahydropterin. 7,8-Dihydroneopterin 3'-triphosphate <=> 6-Pyruvoyltetrahydropterin + Triphosphate (R04286, EC 4.2.3.12). Catalysed by 6-pyruvoyltetrahydropterin/6-carboxytetrahydropterin synthase: A7A1_1517.
- 7,8-Dihydroneopterin => 7,8-Dihydroxanthopterin. 7,8-Dihydroneopterin + Oxygen <=> 7,8-Dihydroxanthopterin + Formate + Glycolaldehyde (R11037, EC 1.13.11.81). Catalysed by 7,8-dihydroneopterin aldolase/epimerase/oxygenase: A7A1_0890.
- 7,8-Dihydroneopterin <=> 7,8-Dihydromonapterin (R11073, EC 5.1.99.8). Catalysed by 7,8-dihydroneopterin aldolase/epimerase/oxygenase: A7A1_0890.
- Dihydrofolate <=> Folate. Dihydrofolate + NAD+ <=> Folate + NADH + H+ (R02235, EC 1.5.1.3). Catalysed by dihydrofolate reductase: A7A1_2867.
- Folate => Tetrahydrofolate. Tetrahydrofolate + 2 NAD+ <=> Folate + 2 NADH + 2 H+ (R00937, EC 1.5.1.3). Catalysed by dihydrofolate reductase: A7A1_2867.
- Tetrahydrofolate <=> THF-L-glutamate. ATP + Tetrahydrofolate + L-Glutamate <=> ADP + Orthophosphate + THF-L-glutamate (R00942, EC 6.3.2.17). Catalysed by dihydrofolate synthase / folylpolyglutamate synthase: A7A1_0449.
- Folate => Tetrahydrofolate. Tetrahydrofolate + 2 NADP+ <=> Folate + 2 NADPH + 2 H+ (R00940, EC 1.5.1.3). Catalysed by dihydrofolate reductase: A7A1_2867.
- Dihydrofolate <=> Folate. Dihydrofolate + NADP+ <=> Folate + NADPH + H+ (R02236, EC 1.5.1.3). Catalysed by dihydrofolate reductase: A7A1_2867.
- 7,8-Dihydrobiopterin => Tetrahydrobiopterin. Tetrahydrobiopterin + NADP+ <=> 7,8-Dihydrobiopterin + NADPH + H+ (R11765, EC 1.5.1.3). Catalysed by dihydrofolate reductase: A7A1_2867.
- Molybdoenzyme molybdenum cofactor => Guanylyl molybdenum cofactor. Molybdoenzyme molybdenum cofactor + GTP <=> Guanylyl molybdenum cofactor + Diphosphate (R11581, EC 2.7.7.77). Catalysed by molybdenum cofactor guanylyltransferase: A7A1_2360.
- 4-Amino-4-deoxychorismate => 4-Aminobenzoate. 4-Amino-4-deoxychorismate <=> 4-Aminobenzoate + Pyruvate (R05553, EC 4.1.3.38). Catalysed by 4-amino-4-deoxychorismate lyase: A7A1_0888.
- Chorismate => 4-Amino-4-deoxychorismate. Chorismate + 2 L-Glutamine + H2O <=> 4-Amino-4-deoxychorismate + 2 L-Glutamate + Ammonia (R12939, EC 2.6.1.123). Catalysed by 4-amino-4-deoxychorismate synthase (2-amino-4-deoxychorismate-forming) component II: A7A1_0887; 4-amino-4-deoxychorismate synthase (2-amino-4-deoxychorismate-forming) component I: A7A1_0886.
- THF-polyglutamate <=> THF-polyglutamate. ATP + THF-polyglutamate(n) + L-Glutamate <=> ADP + Orthophosphate + THF-polyglutamate(n+1) (R04241, EC 6.3.2.17). Catalysed by dihydrofolate synthase / folylpolyglutamate synthase: A7A1_0449.

Compounds on the reference map, across all species:
GTP; Tetrahydrofolate; 5-Phospho-alpha-D-ribose 1-diphosphate; 4-Hydroxybenzoate; Chorismate; Glycolaldehyde; Dihydrobiopterin; Tetrahydrobiopterin; Dihydrofolate; Folate; 4-Aminobenzoate; Sepiapterin; Dihydropteroate; 5,6,7,8-Tetrahydromethanopterin; 6-(Hydroxymethyl)-7,8-dihydropterin; 2,5-Diamino-6-(5-phospho-D-ribosylamino)pyrimidin-4(3H)-one; Pyrimidodiazepine; 7,8-Dihydrobiopterin; THF-polyglutamate; 6-Pyruvoyltetrahydropterin; 6-Lactoyl-5,6,7,8-tetrahydropterin; 6-Hydroxymethyl-7,8-dihydropterin diphosphate; 7,8-Dihydroneopterin; 7,8-Dihydroneopterin 3'-triphosphate; Formamidopyrimidine nucleoside triphosphate; 2,5-Diaminopyrimidine nucleoside triphosphate; Molybdopterin; Dihydroneopterin phosphate; Neopterin; 7,8-Dihydromethanopterin; 2,5-Diamino-6-(5'-triphosphoryl-3',4'-trihydroxy-2'-oxopentyl)-amino-4-oxopyrimidine; Biopterin; THF-L-glutamate; 4-Amino-4-deoxychorismate; 4a-Hydroxytetrahydrobiopterin; 7-Cyano-7-carbaguanine; 7-Aminomethyl-7-carbaguanine; Molybdoenzyme molybdenum cofactor; Precursor Z; Tetrahydrosarcinapterin; Adenylated molybdopterin; Guanylyl molybdenum cofactor; 6-Carboxy-5,6,7,8-tetrahydropterin; 7-Carboxy-7-carbaguanine; L-threo-Tetrahydrobiopterin; 4-(beta-D-Ribofuranosyl)aniline 5'-phosphate; N-[(7,8-Dihydropterin-6-yl)methyl]-4-(beta-D-ribofuranosyl)aniline 5'-phosphate; 7,8-Dihydroneopterin 2'-phosphate; 7,8-Dihydroneopterin 2',3'-cyclic phosphate; 5,6,7,8-Tetrahydromonapterin; 7,8-Dihydromonapterin; 7,8-Dihydroxanthopterin; 7,8-Dihydromonapterin 3'-triphosphate; 4-(beta-D-Ribofuranosyl)phenol 5'-phosphate; (8S)-3',8-Cyclo-7,8-dihydroguanosine 5'-triphosphate; Cytidylyl molybdenum cofactor; Thio-molybdenum cofactor; 6-(1'-Hydroxy-2'-oxopropyl)-tetrahydropterin

Modules complete in this genome:
- Tetrahydrofolate biosynthesis, GTP => THF (M00126)
- Molybdenum cofactor biosynthesis, GTP => molybdenum cofactor (M00880)
- PreQ1 biosynthesis, GTP => 7-Aminomethyl-7-deazaguanine (M00988)

Related pathways:
- Purine metabolism; Benzoate degradation; Phenylalanine, tyrosine and tryptophan biosynthesis; One carbon pool by folate; Methane metabolism
